Pathway: C5-Branched dibasic acid metabolism - Burkholderia sp. THE68
KEGG pathway burt00660
Organism: Burkholderia sp. THE68 (Prokaryotes > Bacteria > Betaproteobacteria > Burkholderia)
Genes are placed on KEGG's reference pathway by orthology. The organism may not use every step.
Only part of this genome's gene assignments is listed here.
Class: Metabolism > Carbohydrate metabolism

Isoleucine biosynthesis, pyruvate => 2-oxobutanoate (module M00535, partly present)
Step 1: Pyruvate => (R)-2-Methylmalate. Reaction R07399.
Step 2: (R)-2-Methylmalate <=> 2-Methylmaleate. (R)-2-Methylmalate <=> 2-Methylmaleate + H2O (R03896, EC 4.2.1.35). Catalysed by 3-isopropylmalate/(R)-2-methylmalate dehydratase large subunit: leuC_1 (BTHE68_27660), leuC_2 (BTHE68_43480), leuC_3 (BTHE68_46540), leuC1 (BTHE68_58300), BTHE68_58970; 3-isopropylmalate/(R)-2-methylmalate dehydratase small subunit: leuD_1 (BTHE68_27670), leuD_2 (BTHE68_43470), leuD_3 (BTHE68_46550), leuD_4 (BTHE68_58290).
Step 3: 2-Methylmaleate <=> D-erythro-3-Methylmalate. 2-Methylmaleate + H2O <=> D-erythro-3-Methylmalate (R03898, EC 4.2.1.35). Catalysed by 3-isopropylmalate/(R)-2-methylmalate dehydratase large subunit: leuC_1, leuC_2, leuC_3, leuC1, BTHE68_58970; 3-isopropylmalate/(R)-2-methylmalate dehydratase small subunit: leuD_1, leuD_2, leuD_3, leuD_4.
Step 4: D-erythro-3-Methylmalate <=> 2-Oxobutanoate. 2-Oxobutanoate + CO2 + NADH + H+ <=> D-erythro-3-Methylmalate + NAD+ (R00994, EC 1.1.1.85). Catalysed by 3-isopropylmalate dehydrogenase: leuB_1 (BTHE68_27680), leuB_2 (BTHE68_43460), BTHE68_62930.

Further reactions
  Pyruvate => (S)-2-Acetolactate. (S)-2-Acetolactate + CO2 <=> 2 Pyruvate (R00226, EC 2.2.1.6). Catalysed by acetolactate synthase I/II/III large subunit: ilvG (BTHE68_25050); acetolactate synthase I/III small subunit: ilvH (BTHE68_16530).
  Itaconate <=> Itaconyl-CoA. ATP + Itaconate + CoA <=> ADP + Orthophosphate + Itaconyl-CoA (R02404, EC 6.2.1.5). Catalysed by succinyl-CoA synthetase beta subunit: sucC_1 (BTHE68_04410), sucC_2 (BTHE68_28560).
